One subsystem of genericHuman (SysBioChalmers/LiverCellMetabolismSimulation), a genome-scale metabolic model of Homo sapiens: 13 reactions.

reaction | equation | compartment | EC | gene rule | PMID
HMR_0612 | CDP-diacylglycerol-LD-PI pool [compartment l] => CDP-diacylglycerol-LD-PI pool [endoplasmic reticulum] | several | - | - | -
HMR 3597 | cholesterol-ester pool [compartment l] => cholesterol-ester pool [endoplasmic reticulum] | several | - | - | -
HMR_4961 | N-acetylglucosamine [compartment l] <=> N-acetylglucosamine [endoplasmic reticulum] | several | - | - | -
HMR_5045 | cholesterol [compartment l] <=> cholesterol [endoplasmic reticulum] | several | - | - | -
HMR_5248 | TAG-LD pool [compartment l] => TAG-LD pool [endoplasmic reticulum] | several | - | - | -
HMR 5249 | SM pool [compartment l] => SM pool [endoplasmic reticulum] | several | - | - | -
HMR_5250 | PI pool [compartment l] => PI pool [endoplasmic reticulum] | several | - | - | -
HMR_5251 | PC-LD pool [compartment l] => PC-LD pool [endoplasmic reticulum] | several | - | - | -
HMR_5252 | PE-LD pool [compartment l] => PE-LD pool [endoplasmic reticulum] | several | - | - | -
HMR_5253 | PS-LD pool [compartment l] => PS-LD pool [endoplasmic reticulum] | several | - | - | -
HMR_5255 | 2-lysolecithin pool [compartment l] => 2-lysolecithin pool [endoplasmic reticulum] | several | - | - | -
HMR 7198 | [protein]-L-serine [compartment l] <=> [protein]-L-serine [endoplasmic reticulum] | several | - | - | -
HMR_7284 | [protein]-L-asparagine [compartment l] <=> [protein]-L-asparagine [endoplasmic reticulum] | several | - | - | -

Subsystem: Transport, lysosome to ER